One subsystem of AGORA2 Erysipelotrichaceae nov ERR1022417, a genome-scale metabolic model of Erysipelotrichaceae nov ERR1022417, version 2.01: 4 reactions and 9 genes.

- Acetoacetate + ATP + CoA -> Acetoacetyl-CoA + AMP + Diphosphate in the cytosol. Acetoacetyl Coenzyme A:Acetate Coa-Transferase (EC 6.2.1.16), encoded by ERR1022417.contigs.RAST.CDS.1002 and unknown gene. Rhea 16120; KEGG R01357; MetaNetX MNXR95136.
- 2-Oxobutanoate + CoA -> Formate + Propanoyl-CoA in the cytosol. 2-Oxobutanoate formate lyase (EC 2.3.1.54), encoded by ERR1022417.contigs.RAST.CDS.872 or ERR1022417.contigs.RAST.CDS.643 or ERR1022417.contigs.RAST.CDS.1646 or ERR1022417.contigs.RAST.CDS.358 or ERR1022417.contigs.RAST.CDS.2008. MetaNetX MNXR3938.
- phosphate + Propanoyl-CoA -> CoA + Propanoyl phosphate in the cytosol. Phosphate acetyltransferase (EC 2.3.1.8), encoded by ERR1022417.contigs.RAST.CDS.440 or ERR1022417.contigs.RAST.CDS.2699. MetaNetX MNXR4501.
- ADP + Propanoyl phosphate <-> ATP + Propionate in the cytosol. Propionate kinase (EC 2.7.2.1), encoded by ERR1022417.contigs.RAST.CDS.2879. MetaNetX MNXR4375.

Genes: ERR1022417.contigs.RAST.CDS.1002, ERR1022417.contigs.RAST.CDS.872, ERR1022417.contigs.RAST.CDS.643, ERR1022417.contigs.RAST.CDS.1646, ERR1022417.contigs.RAST.CDS.358, ERR1022417.contigs.RAST.CDS.2008, ERR1022417.contigs.RAST.CDS.2879, ERR1022417.contigs.RAST.CDS.440, ERR1022417.contigs.RAST.CDS.2699

Subsystem: Propanoate metabolism